One subsystem of miBC2022_Adlercreutzia_murintestinalis_DSM112345-draft (thh32/MiMiC2), a genome-scale metabolic model of an organism or community that the file does not name: 4 reactions and 1 gene.

1. CDP-choline:1,2-diacyl-sn-glycerol cholinephosphotransferase, EC 2.7.8.2, 2.7.8.16
   CDPcholine + 1,2-Diacyl-sn-glycerol => H+ + CMP + Lecithin  (cytosol)
   Genes: NODE_22_length_35491_cov_15.576947_11253_10330

2. CDP-choline:1-alkyl-2-acetylglycerol cholinephosphotransferase, EC 2.7.8.2, 2.7.8.16
   CDPcholine + 1-Alkyl-2-acetyl-sn-glycerol <=> H+ + CMP + 2-Acetyl-1-alkyl-sn-glycero-3-phosphocholine  (cytosol)
   Genes: NODE_22_length_35491_cov_15.576947_11253_10330

3. CMP-N-trimethyl-2-aminoethylphosphonate:1,2-diacylglycerol cholinephosphotransferase, EC 2.7.8.2, 2.7.8.16
   CMP-2-trimethylaminoethylphosphonate + 1,2-Diacyl-sn-glycerol <=> H+ + CMP + Diacylglyceryl-2-trimethylaminoethylphosphonate  (cytosol)
   Genes: NODE_22_length_35491_cov_15.576947_11253_10330

4. rxn07266, EC 2.7.8.2, 2.7.8.16
   CDPcholine + 1-Alkyl-2-acylglycerol <=> H+ + CMP + 1-Radyl-2-acyl-sn-glycero-3-phosphocholine  (cytosol)
   Genes: NODE_22_length_35491_cov_15.576947_11253_10330

Subsystem: anandamide biosynthesis II